One subsystem of EMBL GEMs Dehalococcoides mccartyi CG5, a genome-scale metabolic model of Dehalococcoides mccartyi CG5: 9 reactions and 5 genes.
The model file names no subsystems; reactions are grouped by the subsystem or pathway that their identifiers have in BiGG, VMH, KEGG or MetaCyc, so a group may be only a fragment of its pathway.

1. Citramalate synthase
   Acetyl-CoA + H2O + Pyruvate -> CoA + H+ + Citramalate  (cytosol)
   Genes: WP_011309303.1

2. Citramalate dehydratase
   Citramalate <-> H2O + Citraconate  (cytosol)

3. 3-methylmalate hydratase, EC 4.2.1.35
   H2O + Citraconate <-> D-erythro-3-Methylmalate  (cytosol)

4. 3-methylmalate dehydrogenase, EC 1.1.1
   NAD+ + D-erythro-3-Methylmalate -> H+ + NADH + 2-methyl-3-oxosuccinate  (cytosol)

5. 2-methyl-3-oxosuccinate decarboxylation, EC 4.1.1.3
   H+ + 2-methyl-3-oxosuccinate -> 2-Oxobutanoate + CO2  (cytosol)
   Genes: none (spontaneous)

6. Phenylacetate-CoA ligase (hydroxyphenylacetate), EC 6.2.1.-
   ATP + CoA + 4-Hydroxyphenylacetate -> AMP + Diphosphate + 4 Hydroxyphenylacetyl CoA C29H42N7O18P3S  (cytosol)
   Genes: WP_034376446.1

7. Phenylacetate-CoA ligase (indoleacetate)
   ATP + CoA + Indole 3 acetate -> AMP + Diphosphate + S-2-(indol-3-yl)acetyl-CoA  (cytosol)
   Genes: WP_034376446.1

8. Pyridoxal-5-phosphate synthase
   Glyceraldehyde 3-phosphate + L-Glutamine + Alpha-D-Ribose 5-phosphate -> L-Glutamate + H+ + 3 H2O + Phosphate + Pyridoxal 5'-phosphate  (cytosol)
   Genes: WP_011309112.1 and WP_034376730.1

9. Ornithine transacetylase, EC 2.3.1.35
   N2-Acetyl-L-ornithine + L-Glutamate <-> N-Acetyl-L-glutamate + Ornithine  (cytosol)
   Genes: WP_034376339.1

Subsystem: Amino Acid Metabolism